Oxidative Phosphorylation in an organism or community that the file does not name
Subsystem of SRR9205582.asm1 (Gibbons-Lab/2021_microbiome_course_data), a genome-scale metabolic model of an organism or community that the file does not name. It holds 27 reactions and 33 genes.
The model file names no subsystems; reactions are grouped by the subsystem or pathway that their identifiers have in BiGG, VMH, KEGG or MetaCyc, so a group may be only a fragment of its pathway.

1. ATP synthase (four protons for one ATP) (periplasm), EC 3.6.3.14
   ADP [cytosol] + 4 H+ [periplasm] + Phosphate [cytosol] ⇌ ATP [cytosol] + H2O [cytosol] + 3 H+ [cytosol]
   Genes: (k141_814_81 and k141_814_85) or (k141_814_85 and k141_814_86 and k141_814_87)
   MetaNetX MNXR96136

2. Calcium transport via ABC system, EC 3.6.3.8
   ATP [cytosol] + Calcium [extracellular space] + H2O [cytosol] → ADP [cytosol] + Calcium [cytosol] + H+ [cytosol] + Phosphate [cytosol]
   Genes: k141_1485_39
   Rhea 18105, 18106; MetaNetX MNXR96434

3. Ubiquinol   cytochrome c reductase
   2 Ferricytochrome c C42H52FeN8O6S2 [cytosol] + 2 H+ [cytosol] + Ubiquinol-8 [cytosol] → 2 Ferrocytochrome c C42H53FeN8O6S2 [cytosol] + 2 H+ [periplasm] + Ubiquinone-8 [cytosol]
   MetaNetX MNXR96964

4. Cytochrome oxidase bd (ubiquinol-8: 2 protons)
   2 H+ [cytosol] + 0.5 O2 [cytosol] + Ubiquinol-8 [cytosol] → H2O [cytosol] + 2 H+ [extracellular space] + Ubiquinone-8 [cytosol]
   Genes: k141_1558_29 or k141_1558_30 or (k141_1558_29 and k141_1558_30)
   MetaNetX MNXR97031

5. Cytochrome oxidase bd (ubiquinol-8: 2 protons) (periplasm)
   2 H+ [cytosol] + 0.5 O2 [cytosol] + Ubiquinol-8 [cytosol] → H2O [cytosol] + 2 H+ [periplasm] + Ubiquinone-8 [cytosol]
   Genes: k141_1558_29 and k141_1558_30
   MetaNetX MNXR97031

6. Hydrogenase (ubiquinone-8: 2 protons) (periplasm)
   Hydrogen [cytosol] + 2 H+ [cytosol] + Ubiquinone-8 [cytosol] → 2 H+ [periplasm] + Ubiquinol-8 [cytosol]
   Genes: k141_1114_9 or (k141_1780_15 and k141_1780_16)
   Rhea 29059, 29060; MetaNetX MNXR100753

7. D-lactate dehydrogenase
   D-Lactate + Ubiquinone-8 → Pyruvate + Ubiquinol-8  (cytosol)
   Genes: k141_1558_257
   Rhea 29079, 29080; MetaNetX MNXR101039

8. Pyruvate oxidase
   H2O + Pyruvate + Ubiquinone-8 → Acetate + CO2 + Ubiquinol-8  (cytosol)
   Genes: k141_1485_35
   Rhea 29167, 29168; MetaNetX MNXR103067

9. NADH dehydrogenase (ubiquinone-8 & 3 protons) (periplasm), EC 1.6.5.3
   4 H+ [cytosol] + NADH [cytosol] + Ubiquinone-8 [cytosol] → 3 H+ [periplasm] + NAD+ [cytosol] + Ubiquinol-8 [cytosol]
   Genes: (k141_1114_9 and k141_1558_109 and k141_1558_111 and k141_1558_113 and k141_1558_115 and k141_1558_117 and k141_1558_118 and k141_1558_173) or (k141_1114_9 and k141_1558_109 and k141_1558_111 and k141_1558_112 and k141_1558_115 and k141_1558_116 and k141_1558_117 and k141_1558_119 and k141_1558_173) or (k141_1114_9 and k141_1558_109 and k141_1558_111 and k141_1558_112 and k141_1558_113 and k141_1558_115 and k141_1558_117 and k141_1558_118 and k141_1558_119 and k141_1558_173) or (k141_1114_9 and k141_1558_109 and k141_1558_111 and k141_1558_112 and k141_1558_113 and k141_1558_115 and k141_1558_116 and k141_1558_117 and k141_1558_118 and k141_1558_119 and k141_1558_173)
   MetaNetX MNXR101864

10. NADH dehydrogenase (ubiquinone-8 )
   H+ + NADH + Ubiquinone-8 → NAD+ + Ubiquinol-8  (cytosol)
   Genes: k141_1558_119 or k141_707_31 or (k141_1114_10 and k141_1114_9 and k141_1558_111 and k141_1558_112 and k141_1558_113 and k141_1558_115 and k141_1558_116 and k141_1558_117 and k141_1558_118 and k141_1558_119 and k141_1558_173)
   Rhea 29107, 29108; MetaNetX MNXR101872

11. NADPH Quinone Reductase (Ubiquinone-8)
   H+ + NADPH + Ubiquinone-8 → NADP+ + Ubiquinol-8  (cytosol)
   Genes: k141_707_31
   Rhea 29111, 29112; MetaNetX MNXR101891

12. NAD transhydrogenase, EC 1.6.1.1, 1.6.1.2, 1.6.1.3
   NAD+ + NADPH → NADH + NADP+  (cytosol)
   Genes: k141_1004_3
   Rhea 11692, 11693; KEGG R00112; MetaNetX MNXR101898

13. Polyphosphate kinase
   ATP + Phosphate → ADP + Diphosphate  (cytosol)
   Genes: k141_126_42 or k141_814_115

14. Polyphosphate kinase
   ATP + Diphosphate → ADP + Inorganic triphosphate  (cytosol)
   Genes: k141_126_42 or k141_814_115

15. Quinol monooxygenase (Ubiquinol-8)
   2 O2 + Ubiquinol-8 → 2 H+ + 2 Superoxide anion + Ubiquinone-8  (cytosol)
   Rhea 29175, 29176; MetaNetX MNXR103392

16. Succinate dehydrogenase (irreversible)
   Ubiquinone-8 + Succinate → Fumarate + Ubiquinol-8  (cytosol)
   Genes: k141_1448_68
   Rhea 29187, 29188; MetaNetX MNXR99641

17. Thioredoxin reductase (NADPH), EC 1.6.4.5, 1.8.1.9
   H+ + NADPH + Oxidized thioredoxin → NADP+ + Reduced thioredoxin  (cytosol)
   Genes: k141_1095_16 or k141_619_120 or (k141_1095_16 and k141_619_120)
   KEGG R02016; MetaNetX MNXR104766

18. Thiosulfate Dehydrogenase ubiquinone 8  periplasm
   2 H+ [periplasm] + Ubiquinol-8 [cytosol] + Thiosulfate [periplasm] → Hydrogen sulfide [periplasm] + 2 H+ [cytosol] + Ubiquinone-8 [cytosol] + Sulfite [periplasm]
   Genes: k141_381_75
   MetaNetX MNXR104962

19. Cytochrome oxidase bd (menaquinol-8: 2 protons) (periplasm)
   2 H+ [cytosol] + Menaquinol 8 [cytosol] + 0.5 O2 [cytosol] → H2O [cytosol] + 2 H+ [periplasm] + Menaquinone 8 [cytosol]
   Genes: (k141_1558_29 and k141_1558_30) or (k141_1558_29 and k141_1558_30 and k141_1657_174 and k141_1657_175)
   MetaNetX MNXR97032

20. Hydrogenase (menaquinone8: 2 protons) (periplasm)
   Hydrogen [cytosol] + 2 H+ [cytosol] + Menaquinone 8 [cytosol] → 2 H+ [periplasm] + Menaquinol 8 [cytosol]
   Genes: k141_1780_15 and k141_1780_16
   Rhea 29051, 29052; MetaNetX MNXR100754

21. Thiosulfate Dehydrogenase menaquinone 8  periplasm
   2 H+ [periplasm] + Menaquinol 8 [cytosol] + Thiosulfate [periplasm] → Hydrogen sulfide [periplasm] + 2 H+ [cytosol] + Menaquinone 8 [cytosol] + Sulfite [periplasm]
   Genes: k141_381_75
   MetaNetX MNXR104960

22. NADH dehydrogenase (menaquinone-8 & 0 protons)
   H+ + Menaquinone 8 + NADH → Menaquinol 8 + NAD+  (cytosol)
   Genes: k141_707_31 or (k141_1114_9 and k141_1558_109 and k141_1558_111 and k141_1558_112 and k141_1558_113 and k141_1558_115 and k141_1558_116 and k141_1558_117 and k141_1558_119 and k141_1558_173) or (k141_1114_10 and k141_1114_9 and k141_1558_111 and k141_1558_112 and k141_1558_113 and k141_1558_115 and k141_1558_116 and k141_1558_117 and k141_1558_118 and k141_1558_119 and k141_1558_173)
   Rhea 29243, 29244; MetaNetX MNXR101863

23. NADH dehydrogenase (menaquinone-8 & 3 protons) (periplasm), EC 1.6.5.3
   4 H+ [cytosol] + Menaquinone 8 [cytosol] + NADH [cytosol] → 3 H+ [periplasm] + Menaquinol 8 [cytosol] + NAD+ [cytosol]
   Genes: (k141_1114_9 and k141_1558_109 and k141_1558_111 and k141_1558_113 and k141_1558_115 and k141_1558_117 and k141_1558_118 and k141_1558_173) or (k141_1114_9 and k141_1558_109 and k141_1558_111 and k141_1558_112 and k141_1558_113 and k141_1558_115 and k141_1558_117 and k141_1558_118 and k141_1558_119 and k141_1558_173) or (k141_1114_9 and k141_1558_109 and k141_1558_111 and k141_1558_112 and k141_1558_113 and k141_1558_115 and k141_1558_116 and k141_1558_117 and k141_1558_118 and k141_1558_119 and k141_1558_173)
   MetaNetX MNXR101865

24. Hydrogenase (Demethylmenaquinone-8: 2 protons) (periplasm), EC 1.18.99.1
   2-Demethylmenaquinone 8 [cytosol] + Hydrogen [cytosol] + 2 H+ [cytosol] → 2-Demethylmenaquinol 8 [cytosol] + 2 H+ [periplasm]
   Genes: k141_1780_15 and k141_1780_16
   MetaNetX MNXR100755

25. Thiosulfate Dehydrogenase Demethylmenaquinol 8  periplasm
   2-Demethylmenaquinol 8 [cytosol] + 2 H+ [periplasm] + Thiosulfate [periplasm] → 2-Demethylmenaquinone 8 [cytosol] + Hydrogen sulfide [periplasm] + 2 H+ [cytosol] + Sulfite [periplasm]
   Genes: k141_381_75
   MetaNetX MNXR104961

26. NADH dehydrogenase (demethylmenaquinone-8 & 3 protons) (periplasm), EC 1.6.5.3
   2-Demethylmenaquinone 8 [cytosol] + 4 H+ [cytosol] + NADH [cytosol] → 2-Demethylmenaquinol 8 [cytosol] + 3 H+ [periplasm] + NAD+ [cytosol]
   Genes: (k141_1114_9 and k141_1558_109 and k141_1558_111 and k141_1558_113 and k141_1558_115 and k141_1558_117 and k141_1558_118 and k141_1558_173) or (k141_1114_9 and k141_1558_109 and k141_1558_111 and k141_1558_112 and k141_1558_113 and k141_1558_115 and k141_1558_117 and k141_1558_118 and k141_1558_119 and k141_1558_173) or (k141_1114_9 and k141_1558_109 and k141_1558_111 and k141_1558_112 and k141_1558_113 and k141_1558_115 and k141_1558_116 and k141_1558_117 and k141_1558_118 and k141_1558_119 and k141_1558_173)
   MetaNetX MNXR101866

27. NADH dehydrogenase (demethylmenaquinone-8 & 0 protons)
   2-Demethylmenaquinone 8 + H+ + NADH → 2-Demethylmenaquinol 8 + NAD+  (cytosol)
   Genes: k141_707_31 or (k141_1114_9 and k141_1558_109 and k141_1558_111 and k141_1558_112 and k141_1558_113 and k141_1558_115 and k141_1558_116 and k141_1558_117 and k141_1558_119 and k141_1558_173) or (k141_1114_10 and k141_1114_9 and k141_1558_111 and k141_1558_112 and k141_1558_113 and k141_1558_115 and k141_1558_116 and k141_1558_117 and k141_1558_118 and k141_1558_119 and k141_1558_173)
   Rhea 30507, 30508; MetaNetX MNXR101876